One subsystem of ecModel (SysBioChalmers/EnzymeConstrained_humanModels), a genome-scale metabolic model of Homo sapiens: 2080 reactions and 218 genes (part 8 of 11).

1397. (reversible) (No11)
   2.2694e-06 prot_P04798 [extracellular] + pmet_HMR_1152_REV [peroxisome] -> 5-oxo-6-trans-LTB4 [peroxisome] + H+ [peroxisome] + NADPH [peroxisome]
   Genes: CYP1A1

1398. (reversible) (No12)
   2.2694e-06 prot_P05177 [extracellular] + pmet_HMR_1152_REV [peroxisome] -> 5-oxo-6-trans-LTB4 [peroxisome] + H+ [peroxisome] + NADPH [peroxisome]
   Genes: CYP1A2

1399. (reversible) (No13)
   2.2694e-06 prot_P13584 [extracellular] + pmet_HMR_1152_REV [peroxisome] -> 5-oxo-6-trans-LTB4 [peroxisome] + H+ [peroxisome] + NADPH [peroxisome]
   Genes: CYP4B1

1400. (reversible) (No14)
   2.2694e-06 prot_Q7Z449 [extracellular] + pmet_HMR_1152_REV [peroxisome] -> 5-oxo-6-trans-LTB4 [peroxisome] + H+ [peroxisome] + NADPH [peroxisome]
   Genes: CYP2U1

1401. (reversible) (No15)
   6.5669e-06 prot_P08684 [extracellular] + pmet_HMR_1152_REV [peroxisome] -> 5-oxo-6-trans-LTB4 [peroxisome] + H+ [peroxisome] + NADPH [peroxisome]
   Genes: CYP3A4

1402. (reversible) (No16)
   2.2694e-06 prot_P24462 [extracellular] + pmet_HMR_1152_REV [peroxisome] -> 5-oxo-6-trans-LTB4 [peroxisome] + H+ [peroxisome] + NADPH [peroxisome]
   Genes: CYP3A7

1403. (reversible) (No17)
   2.2694e-06 prot_Q96SQ9 [extracellular] + pmet_HMR_1152_REV [peroxisome] -> 5-oxo-6-trans-LTB4 [peroxisome] + H+ [peroxisome] + NADPH [peroxisome]
   Genes: CYP2S1

1404. (reversible) (No18)
   6.5669e-06 prot_Q9HBI6 [extracellular] + pmet_HMR_1152_REV [peroxisome] -> 5-oxo-6-trans-LTB4 [peroxisome] + H+ [peroxisome] + NADPH [peroxisome]
   Genes: CYP4F11

1405. (reversible) (No19)
   2.2694e-06 prot_Q86W10 [extracellular] + pmet_HMR_1152_REV [peroxisome] -> 5-oxo-6-trans-LTB4 [peroxisome] + H+ [peroxisome] + NADPH [peroxisome]
   Genes: CYP4Z1

1406. (reversible) (No20)
   2.2694e-06 prot_Q9HCS2 [extracellular] + pmet_HMR_1152_REV [peroxisome] -> 5-oxo-6-trans-LTB4 [peroxisome] + H+ [peroxisome] + NADPH [peroxisome]
   Genes: CYP4F12

1407. (reversible) (No21)
   2.2694e-06 prot_Q8N118 [extracellular] + pmet_HMR_1152_REV [peroxisome] -> 5-oxo-6-trans-LTB4 [peroxisome] + H+ [peroxisome] + NADPH [peroxisome]
   Genes: CYP4X1

1408. (reversible) (No22)
   2.2694e-06 prot_P98187 [extracellular] + pmet_HMR_1152_REV [peroxisome] -> 5-oxo-6-trans-LTB4 [peroxisome] + H+ [peroxisome] + NADPH [peroxisome]
   Genes: CYP4F8

1409. (reversible) (No23)
   6.5669e-06 prot_P20813 [extracellular] + pmet_HMR_1152_REV [peroxisome] -> 5-oxo-6-trans-LTB4 [peroxisome] + H+ [peroxisome] + NADPH [peroxisome]
   Genes: CYP2B6

1410. (reversible) (No24)
   2.2694e-06 prot_P24903 [extracellular] + pmet_HMR_1152_REV [peroxisome] -> 5-oxo-6-trans-LTB4 [peroxisome] + H+ [peroxisome] + NADPH [peroxisome]
   Genes: CYP2F1

1411. (reversible) (No25)
   2.2694e-06 prot_Q16696 [extracellular] + pmet_HMR_1152_REV [peroxisome] -> 5-oxo-6-trans-LTB4 [peroxisome] + H+ [peroxisome] + NADPH [peroxisome]
   Genes: CYP2A13

1412. (reversible) (No26)
   2.2694e-06 prot_P20853 [extracellular] + pmet_HMR_1152_REV [peroxisome] -> 5-oxo-6-trans-LTB4 [peroxisome] + H+ [peroxisome] + NADPH [peroxisome]
   Genes: CYP2A7

1413. (reversible) (No27)
   6.5669e-06 prot_P11509 [extracellular] + pmet_HMR_1152_REV [peroxisome] -> 5-oxo-6-trans-LTB4 [peroxisome] + H+ [peroxisome] + NADPH [peroxisome]
   Genes: CYP2A6

1414. (reversible) (arm)
   6,7-dihydro-5-oxo-LTB4 + ATP + CoA -> pmet_HMR_1160_REV  (peroxisome)
   Genes: ACSL4 or ACSBG1 or ACSL3 or ACSBG2 or SLC27A2 or ACSL1 or ACSL6 or ACSL5 or MEIKIN

1415. (reversible) (No1)
   0.0095785 prot_O60488 [extracellular] + pmet_HMR_1160_REV [peroxisome] -> 5-oxo-12(R)-hydroxy-eicosa-(8E,10E,14Z)-trienoyl-CoA [peroxisome] + AMP [peroxisome] + PPi [peroxisome]
   Genes: ACSL4

1416. (arm)
   5-oxo-12(R)-hydroxy-eicosa-(8E,10E,14Z)-trienoyl-CoA + AMP + PPi -> pmet_HMR_1160  (peroxisome)
   Genes: ACSL4 or ACSBG1 or ACSL3 or ACSBG2 or SLC27A2 or ACSL1 or ACSL6 or ACSL5 or MEIKIN

1417. (No1)
   0.00023148 prot_O60488 [extracellular] + pmet_HMR_1160 [peroxisome] -> 6,7-dihydro-5-oxo-LTB4 [peroxisome] + ATP [peroxisome] + CoA [peroxisome]
   Genes: ACSL4

1418. (No2)
   0.00023148 prot_Q96GR2 [extracellular] + pmet_HMR_1160 [peroxisome] -> 6,7-dihydro-5-oxo-LTB4 [peroxisome] + ATP [peroxisome] + CoA [peroxisome]
   Genes: ACSBG1

1419. (No3)
   0.00023148 prot_O95573 [extracellular] + pmet_HMR_1160 [peroxisome] -> 6,7-dihydro-5-oxo-LTB4 [peroxisome] + ATP [peroxisome] + CoA [peroxisome]
   Genes: ACSL3

1420. (No4)
   0.00023148 prot_Q5FVE4 [extracellular] + pmet_HMR_1160 [peroxisome] -> 6,7-dihydro-5-oxo-LTB4 [peroxisome] + ATP [peroxisome] + CoA [peroxisome]
   Genes: ACSBG2

1421. (No5)
   0.00023148 prot_O14975 [extracellular] + pmet_HMR_1160 [peroxisome] -> 6,7-dihydro-5-oxo-LTB4 [peroxisome] + ATP [peroxisome] + CoA [peroxisome]
   Genes: SLC27A2

1422. (No6)
   0.00023148 prot_P33121 [extracellular] + pmet_HMR_1160 [peroxisome] -> 6,7-dihydro-5-oxo-LTB4 [peroxisome] + ATP [peroxisome] + CoA [peroxisome]
   Genes: ACSL1

1423. (No7)
   0.00023148 prot_Q9UKU0 [extracellular] + pmet_HMR_1160 [peroxisome] -> 6,7-dihydro-5-oxo-LTB4 [peroxisome] + ATP [peroxisome] + CoA [peroxisome]
   Genes: ACSL6

1424. (No8)
   0.00023148 prot_Q9ULC5 [extracellular] + pmet_HMR_1160 [peroxisome] -> 6,7-dihydro-5-oxo-LTB4 [peroxisome] + ATP [peroxisome] + CoA [peroxisome]
   Genes: ACSL5

1425. (No9)
   0.00023148 prot_A0A087WXM9 [extracellular] + pmet_HMR_1160 [peroxisome] -> 6,7-dihydro-5-oxo-LTB4 [peroxisome] + ATP [peroxisome] + CoA [peroxisome]
   Genes: MEIKIN

1426. (arm)
   5-oxo-12(R)-hydroxy-eicosa-(8E,10E,14Z)-trienoyl-CoA + O2 -> pmet_HMR_1162  (peroxisome)
   Genes: ACOX3 or ACOX1

1427. (No1)
   12.8601 prot_O15254 [extracellular] + pmet_HMR_1162 [peroxisome] -> 5-oxo-12(R)-hydroxy-eicosa-(2E,8E,10E,14Z)-tetraenoyl-CoA [peroxisome] + H2O2 [peroxisome]
   Genes: ACOX3

1428. (No1)
   5-oxo-12(R)-hydroxy-eicosa-(2E,8E,10E,14Z)-tetraenoyl-CoA [peroxisome] + H2O [peroxisome] + 1.5288e-07 prot_P40939 [extracellular] + 1.5288e-07 prot_Q08426 [extracellular] + 1.5288e-07 prot_O75521 [extracellular] + 1.5288e-07 prot_P42126 [extracellular] -> 3(S),12(R)-dihydroxy-5-oxo-eicosa-(8E,10E,14Z)-trienoyl-CoA [peroxisome]
   Genes: HADHA and EHHADH and ECI1 and ECI2

1429. (No1)
   3(S),12(R)-dihydroxy-5-oxo-eicosa-(8E,10E,14Z)-trienoyl-CoA [peroxisome] + NAD+ [peroxisome] + 1.5288e-07 prot_Q08426 [extracellular] + 1.5288e-07 prot_P09110 [extracellular] + 1.5288e-07 prot_P51659 [extracellular] -> 3,5-dioxo-12(R)-hydroxy-eicosa-(8E,10E,14Z)-trienoyl-CoA [peroxisome] + H+ [peroxisome] + NADH [peroxisome]
   Genes: ACAA1 and EHHADH and HSD17B4

1430. (No1)
   3,5-dioxo-12(R)-hydroxy-eicosa-(8E,10E,14Z)-trienoyl-CoA [peroxisome] + CoA [peroxisome] + 1.8769e-05 prot_P09110 [extracellular] + 1.8769e-05 prot_Q9ULV0 [extracellular] -> 3-oxo-10(R)-hydroxy-octadeca-(6E,8E,12Z)-trienoyl-CoA [peroxisome] + acetyl-CoA [peroxisome]
   Genes: ACAA1 and MYO5B

1431. (arm)
   3-oxo-10(R)-hydroxy-octadeca-(6E,8E,12Z)-trienoyl-CoA + H2O -> pmet_HMR_1171  (peroxisome)
   Genes: ACOT7 or ACOT2 or BAAT or ACOT4 or ACOT1 or ACOT6 or ENSG00000276559

1432. (No1)
   8.4175e-07 prot_O00154 [extracellular] + pmet_HMR_1171 [peroxisome] -> 3-oxo-10(R)-hydroxy-octadeca-(6E,8E,12Z)-trienoate [peroxisome] + CoA [peroxisome] + H+ [peroxisome]
   Genes: ACOT7

1433. (No2)
   8.4175e-07 prot_P49753 [extracellular] + pmet_HMR_1171 [peroxisome] -> 3-oxo-10(R)-hydroxy-octadeca-(6E,8E,12Z)-trienoate [peroxisome] + CoA [peroxisome] + H+ [peroxisome]
   Genes: ACOT2

1434. (No3)
   8.4175e-07 prot_Q14032 [extracellular] + pmet_HMR_1171 [peroxisome] -> 3-oxo-10(R)-hydroxy-octadeca-(6E,8E,12Z)-trienoate [peroxisome] + CoA [peroxisome] + H+ [peroxisome]
   Genes: BAAT

1435. (No4)
   8.4175e-07 prot_Q8N9L9 [extracellular] + pmet_HMR_1171 [peroxisome] -> 3-oxo-10(R)-hydroxy-octadeca-(6E,8E,12Z)-trienoate [peroxisome] + CoA [peroxisome] + H+ [peroxisome]
   Genes: ACOT4

1436. (No5)
   8.4175e-07 prot_Q86TX2 [extracellular] + pmet_HMR_1171 [peroxisome] -> 3-oxo-10(R)-hydroxy-octadeca-(6E,8E,12Z)-trienoate [peroxisome] + CoA [peroxisome] + H+ [peroxisome]
   Genes: ACOT1

1437. (No6)
   1.5964e-07 prot_Q3I5F7 [extracellular] + pmet_HMR_1171 [peroxisome] -> 3-oxo-10(R)-hydroxy-octadeca-(6E,8E,12Z)-trienoate [peroxisome] + CoA [peroxisome] + H+ [peroxisome]
   Genes: ACOT6

1438. (No2)
   12.8601 prot_Q15067 [extracellular] + pmet_HMR_1162 [peroxisome] -> 5-oxo-12(R)-hydroxy-eicosa-(2E,8E,10E,14Z)-tetraenoyl-CoA [peroxisome] + H2O2 [peroxisome]
   Genes: ACOX1

1439. (reversible) (No2)
   0.0095785 prot_Q96GR2 [extracellular] + pmet_HMR_1160_REV [peroxisome] -> 5-oxo-12(R)-hydroxy-eicosa-(8E,10E,14Z)-trienoyl-CoA [peroxisome] + AMP [peroxisome] + PPi [peroxisome]
   Genes: ACSBG1

1440. (reversible) (No3)
   0.0095785 prot_O95573 [extracellular] + pmet_HMR_1160_REV [peroxisome] -> 5-oxo-12(R)-hydroxy-eicosa-(8E,10E,14Z)-trienoyl-CoA [peroxisome] + AMP [peroxisome] + PPi [peroxisome]
   Genes: ACSL3

1441. (reversible) (No4)
   0.0095785 prot_Q5FVE4 [extracellular] + pmet_HMR_1160_REV [peroxisome] -> 5-oxo-12(R)-hydroxy-eicosa-(8E,10E,14Z)-trienoyl-CoA [peroxisome] + AMP [peroxisome] + PPi [peroxisome]
   Genes: ACSBG2

1442. (reversible) (No5)
   0.0095785 prot_O14975 [extracellular] + pmet_HMR_1160_REV [peroxisome] -> 5-oxo-12(R)-hydroxy-eicosa-(8E,10E,14Z)-trienoyl-CoA [peroxisome] + AMP [peroxisome] + PPi [peroxisome]
   Genes: SLC27A2

1443. (reversible) (No6)
   0.0095785 prot_P33121 [extracellular] + pmet_HMR_1160_REV [peroxisome] -> 5-oxo-12(R)-hydroxy-eicosa-(8E,10E,14Z)-trienoyl-CoA [peroxisome] + AMP [peroxisome] + PPi [peroxisome]
   Genes: ACSL1

1444. (reversible) (No7)
   0.0095785 prot_Q9UKU0 [extracellular] + pmet_HMR_1160_REV [peroxisome] -> 5-oxo-12(R)-hydroxy-eicosa-(8E,10E,14Z)-trienoyl-CoA [peroxisome] + AMP [peroxisome] + PPi [peroxisome]
   Genes: ACSL6

1445. (reversible) (No8)
   0.0095785 prot_Q9ULC5 [extracellular] + pmet_HMR_1160_REV [peroxisome] -> 5-oxo-12(R)-hydroxy-eicosa-(8E,10E,14Z)-trienoyl-CoA [peroxisome] + AMP [peroxisome] + PPi [peroxisome]
   Genes: ACSL5

1446. (reversible) (No9)
   0.0095785 prot_A0A087WXM9 [extracellular] + pmet_HMR_1160_REV [peroxisome] -> 5-oxo-12(R)-hydroxy-eicosa-(8E,10E,14Z)-trienoyl-CoA [peroxisome] + AMP [peroxisome] + PPi [peroxisome]
   Genes: MEIKIN

1447. (reversible) (No2)
   2.2694e-06 prot_P10635 [extracellular] + pmet_HMR_1156_REV [peroxisome] -> 6,7-dihydro-5-oxo-LTB4 [peroxisome] + H+ [peroxisome] + NADPH [peroxisome]
   Genes: CYP2D6

1448. (reversible) (No3)
   2.2694e-06 prot_P20815 [extracellular] + pmet_HMR_1156_REV [peroxisome] -> 6,7-dihydro-5-oxo-LTB4 [peroxisome] + H+ [peroxisome] + NADPH [peroxisome]
   Genes: CYP3A5

1449. (reversible) (No4)
   2.2694e-06 prot_P33260 [extracellular] + pmet_HMR_1156_REV [peroxisome] -> 6,7-dihydro-5-oxo-LTB4 [peroxisome] + H+ [peroxisome] + NADPH [peroxisome]
   Genes: CYP2C18

1450. (reversible) (No5)
   6.5669e-06 prot_P05181 [extracellular] + pmet_HMR_1156_REV [peroxisome] -> 6,7-dihydro-5-oxo-LTB4 [peroxisome] + H+ [peroxisome] + NADPH [peroxisome]
   Genes: CYP2E1

1451. (reversible) (No6)
   2.2694e-06 prot_P51589 [extracellular] + pmet_HMR_1156_REV [peroxisome] -> 6,7-dihydro-5-oxo-LTB4 [peroxisome] + H+ [peroxisome] + NADPH [peroxisome]
   Genes: CYP2J2

1452. (reversible) (No7)
   5.3163e-06 prot_P11511 [extracellular] + pmet_HMR_1156_REV [peroxisome] -> 6,7-dihydro-5-oxo-LTB4 [peroxisome] + H+ [peroxisome] + NADPH [peroxisome]
   Genes: CYP19A1

1453. (reversible) (No8)
   2.2694e-06 prot_Q16678 [extracellular] + pmet_HMR_1156_REV [peroxisome] -> 6,7-dihydro-5-oxo-LTB4 [peroxisome] + H+ [peroxisome] + NADPH [peroxisome]
   Genes: CYP1B1

1454. (reversible) (No9)
   6.5669e-06 prot_P11712 [extracellular] + pmet_HMR_1156_REV [peroxisome] -> 6,7-dihydro-5-oxo-LTB4 [peroxisome] + H+ [peroxisome] + NADPH [peroxisome]
   Genes: CYP2C9

1455. (reversible) (No10)
   2.2694e-06 prot_P10632 [extracellular] + pmet_HMR_1156_REV [peroxisome] -> 6,7-dihydro-5-oxo-LTB4 [peroxisome] + H+ [peroxisome] + NADPH [peroxisome]
   Genes: CYP2C8

1456. (reversible) (No11)
   2.2694e-06 prot_P04798 [extracellular] + pmet_HMR_1156_REV [peroxisome] -> 6,7-dihydro-5-oxo-LTB4 [peroxisome] + H+ [peroxisome] + NADPH [peroxisome]
   Genes: CYP1A1

1457. (reversible) (No12)
   2.2694e-06 prot_P05177 [extracellular] + pmet_HMR_1156_REV [peroxisome] -> 6,7-dihydro-5-oxo-LTB4 [peroxisome] + H+ [peroxisome] + NADPH [peroxisome]
   Genes: CYP1A2

1458. (reversible) (No13)
   2.2694e-06 prot_P13584 [extracellular] + pmet_HMR_1156_REV [peroxisome] -> 6,7-dihydro-5-oxo-LTB4 [peroxisome] + H+ [peroxisome] + NADPH [peroxisome]
   Genes: CYP4B1

1459. (reversible) (No14)
   2.2694e-06 prot_Q7Z449 [extracellular] + pmet_HMR_1156_REV [peroxisome] -> 6,7-dihydro-5-oxo-LTB4 [peroxisome] + H+ [peroxisome] + NADPH [peroxisome]
   Genes: CYP2U1

1460. (reversible) (No15)
   6.5669e-06 prot_P08684 [extracellular] + pmet_HMR_1156_REV [peroxisome] -> 6,7-dihydro-5-oxo-LTB4 [peroxisome] + H+ [peroxisome] + NADPH [peroxisome]
   Genes: CYP3A4

1461. (reversible) (No16)
   2.2694e-06 prot_P24462 [extracellular] + pmet_HMR_1156_REV [peroxisome] -> 6,7-dihydro-5-oxo-LTB4 [peroxisome] + H+ [peroxisome] + NADPH [peroxisome]
   Genes: CYP3A7

1462. (reversible) (No17)
   6.5669e-06 prot_P33261 [extracellular] + pmet_HMR_1156_REV [peroxisome] -> 6,7-dihydro-5-oxo-LTB4 [peroxisome] + H+ [peroxisome] + NADPH [peroxisome]
   Genes: CYP2C19

1463. (reversible) (No18)
   2.2694e-06 prot_Q96SQ9 [extracellular] + pmet_HMR_1156_REV [peroxisome] -> 6,7-dihydro-5-oxo-LTB4 [peroxisome] + H+ [peroxisome] + NADPH [peroxisome]
   Genes: CYP2S1

1464. (reversible) (No19)
   6.5669e-06 prot_Q9HBI6 [extracellular] + pmet_HMR_1156_REV [peroxisome] -> 6,7-dihydro-5-oxo-LTB4 [peroxisome] + H+ [peroxisome] + NADPH [peroxisome]
   Genes: CYP4F11

1465. (reversible) (No20)
   2.2694e-06 prot_Q86W10 [extracellular] + pmet_HMR_1156_REV [peroxisome] -> 6,7-dihydro-5-oxo-LTB4 [peroxisome] + H+ [peroxisome] + NADPH [peroxisome]
   Genes: CYP4Z1

1466. (reversible) (No21)
   2.2694e-06 prot_Q9HCS2 [extracellular] + pmet_HMR_1156_REV [peroxisome] -> 6,7-dihydro-5-oxo-LTB4 [peroxisome] + H+ [peroxisome] + NADPH [peroxisome]
   Genes: CYP4F12

1467. (reversible) (No22)
   2.2694e-06 prot_Q8N118 [extracellular] + pmet_HMR_1156_REV [peroxisome] -> 6,7-dihydro-5-oxo-LTB4 [peroxisome] + H+ [peroxisome] + NADPH [peroxisome]
   Genes: CYP4X1

1468. (reversible) (No23)
   2.2694e-06 prot_P98187 [extracellular] + pmet_HMR_1156_REV [peroxisome] -> 6,7-dihydro-5-oxo-LTB4 [peroxisome] + H+ [peroxisome] + NADPH [peroxisome]
   Genes: CYP4F8

1469. (reversible) (No24)
   6.5669e-06 prot_P20813 [extracellular] + pmet_HMR_1156_REV [peroxisome] -> 6,7-dihydro-5-oxo-LTB4 [peroxisome] + H+ [peroxisome] + NADPH [peroxisome]
   Genes: CYP2B6

1470. (reversible) (No25)
   2.2694e-06 prot_P24903 [extracellular] + pmet_HMR_1156_REV [peroxisome] -> 6,7-dihydro-5-oxo-LTB4 [peroxisome] + H+ [peroxisome] + NADPH [peroxisome]
   Genes: CYP2F1

1471. (reversible) (No26)
   2.2694e-06 prot_Q16696 [extracellular] + pmet_HMR_1156_REV [peroxisome] -> 6,7-dihydro-5-oxo-LTB4 [peroxisome] + H+ [peroxisome] + NADPH [peroxisome]
   Genes: CYP2A13

1472. (reversible) (No27)
   2.2694e-06 prot_P20853 [extracellular] + pmet_HMR_1156_REV [peroxisome] -> 6,7-dihydro-5-oxo-LTB4 [peroxisome] + H+ [peroxisome] + NADPH [peroxisome]
   Genes: CYP2A7

1473. (reversible) (No28)
   6.5669e-06 prot_P11509 [extracellular] + pmet_HMR_1156_REV [peroxisome] -> 6,7-dihydro-5-oxo-LTB4 [peroxisome] + H+ [peroxisome] + NADPH [peroxisome]
   Genes: CYP2A6

1474. (No2)
   2.1786e-05 prot_P10635 [extracellular] + pmet_HMR_1156 [peroxisome] -> 6,7-dihydro-LTB4 [peroxisome] + NADP+ [peroxisome]
   Genes: CYP2D6

1475. (No3)
   2.1786e-05 prot_P20815 [extracellular] + pmet_HMR_1156 [peroxisome] -> 6,7-dihydro-LTB4 [peroxisome] + NADP+ [peroxisome]
   Genes: CYP3A5

1476. (No4)
   2.1786e-05 prot_P33260 [extracellular] + pmet_HMR_1156 [peroxisome] -> 6,7-dihydro-LTB4 [peroxisome] + NADP+ [peroxisome]
   Genes: CYP2C18

1477. (No5)
   1.177e-05 prot_P05181 [extracellular] + pmet_HMR_1156 [peroxisome] -> 6,7-dihydro-LTB4 [peroxisome] + NADP+ [peroxisome]
   Genes: CYP2E1

1478. (No6)
   2.1786e-05 prot_P51589 [extracellular] + pmet_HMR_1156 [peroxisome] -> 6,7-dihydro-LTB4 [peroxisome] + NADP+ [peroxisome]
   Genes: CYP2J2

1479. (No7)
   5.3163e-06 prot_P11511 [extracellular] + pmet_HMR_1156 [peroxisome] -> 6,7-dihydro-LTB4 [peroxisome] + NADP+ [peroxisome]
   Genes: CYP19A1

1480. (No8)
   2.1786e-05 prot_Q16678 [extracellular] + pmet_HMR_1156 [peroxisome] -> 6,7-dihydro-LTB4 [peroxisome] + NADP+ [peroxisome]
   Genes: CYP1B1

1481. (No9)
   1.177e-05 prot_P11712 [extracellular] + pmet_HMR_1156 [peroxisome] -> 6,7-dihydro-LTB4 [peroxisome] + NADP+ [peroxisome]
   Genes: CYP2C9

1482. (No10)
   2.1786e-05 prot_P10632 [extracellular] + pmet_HMR_1156 [peroxisome] -> 6,7-dihydro-LTB4 [peroxisome] + NADP+ [peroxisome]
   Genes: CYP2C8

1483. (No11)
   2.1786e-05 prot_P04798 [extracellular] + pmet_HMR_1156 [peroxisome] -> 6,7-dihydro-LTB4 [peroxisome] + NADP+ [peroxisome]
   Genes: CYP1A1

1484. (No12)
   2.1786e-05 prot_P05177 [extracellular] + pmet_HMR_1156 [peroxisome] -> 6,7-dihydro-LTB4 [peroxisome] + NADP+ [peroxisome]
   Genes: CYP1A2

1485. (No13)
   2.1786e-05 prot_P13584 [extracellular] + pmet_HMR_1156 [peroxisome] -> 6,7-dihydro-LTB4 [peroxisome] + NADP+ [peroxisome]
   Genes: CYP4B1

1486. (No14)
   2.1786e-05 prot_Q7Z449 [extracellular] + pmet_HMR_1156 [peroxisome] -> 6,7-dihydro-LTB4 [peroxisome] + NADP+ [peroxisome]
   Genes: CYP2U1

1487. (No15)
   2.1786e-05 prot_P08684 [extracellular] + pmet_HMR_1156 [peroxisome] -> 6,7-dihydro-LTB4 [peroxisome] + NADP+ [peroxisome]
   Genes: CYP3A4

1488. (No16)
   2.1786e-05 prot_P24462 [extracellular] + pmet_HMR_1156 [peroxisome] -> 6,7-dihydro-LTB4 [peroxisome] + NADP+ [peroxisome]
   Genes: CYP3A7

1489. (No17)
   1.177e-05 prot_P33261 [extracellular] + pmet_HMR_1156 [peroxisome] -> 6,7-dihydro-LTB4 [peroxisome] + NADP+ [peroxisome]
   Genes: CYP2C19

1490. (No18)
   2.1786e-05 prot_Q96SQ9 [extracellular] + pmet_HMR_1156 [peroxisome] -> 6,7-dihydro-LTB4 [peroxisome] + NADP+ [peroxisome]
   Genes: CYP2S1

1491. (No19)
   0.0006065 prot_Q9HBI6 [extracellular] + pmet_HMR_1156 [peroxisome] -> 6,7-dihydro-LTB4 [peroxisome] + NADP+ [peroxisome]
   Genes: CYP4F11

1492. (No20)
   2.1786e-05 prot_Q86W10 [extracellular] + pmet_HMR_1156 [peroxisome] -> 6,7-dihydro-LTB4 [peroxisome] + NADP+ [peroxisome]
   Genes: CYP4Z1

1493. (No21)
   2.1786e-05 prot_Q9HCS2 [extracellular] + pmet_HMR_1156 [peroxisome] -> 6,7-dihydro-LTB4 [peroxisome] + NADP+ [peroxisome]
   Genes: CYP4F12

1494. (No22)
   2.1786e-05 prot_Q8N118 [extracellular] + pmet_HMR_1156 [peroxisome] -> 6,7-dihydro-LTB4 [peroxisome] + NADP+ [peroxisome]
   Genes: CYP4X1

1495. (No23)
   2.1786e-05 prot_P98187 [extracellular] + pmet_HMR_1156 [peroxisome] -> 6,7-dihydro-LTB4 [peroxisome] + NADP+ [peroxisome]
   Genes: CYP4F8

1496. (No24)
   1.177e-05 prot_P20813 [extracellular] + pmet_HMR_1156 [peroxisome] -> 6,7-dihydro-LTB4 [peroxisome] + NADP+ [peroxisome]
   Genes: CYP2B6

1497. (No25)
   2.1786e-05 prot_P24903 [extracellular] + pmet_HMR_1156 [peroxisome] -> 6,7-dihydro-LTB4 [peroxisome] + NADP+ [peroxisome]
   Genes: CYP2F1

1498. (No26)
   2.1786e-05 prot_Q16696 [extracellular] + pmet_HMR_1156 [peroxisome] -> 6,7-dihydro-LTB4 [peroxisome] + NADP+ [peroxisome]
   Genes: CYP2A13

1499. (No27)
   2.1786e-05 prot_P20853 [extracellular] + pmet_HMR_1156 [peroxisome] -> 6,7-dihydro-LTB4 [peroxisome] + NADP+ [peroxisome]
   Genes: CYP2A7

1500. (No28)
   1.177e-05 prot_P11509 [extracellular] + pmet_HMR_1156 [peroxisome] -> 6,7-dihydro-LTB4 [peroxisome] + NADP+ [peroxisome]
   Genes: CYP2A6

1501. (No2)
   2.1786e-05 prot_P10635 [extracellular] + pmet_HMR_1152 [peroxisome] -> 6,7-dihydro-5-oxo-LTB4 [peroxisome] + NADP+ [peroxisome]
   Genes: CYP2D6

1502. (No3)
   2.1786e-05 prot_P20815 [extracellular] + pmet_HMR_1152 [peroxisome] -> 6,7-dihydro-5-oxo-LTB4 [peroxisome] + NADP+ [peroxisome]
   Genes: CYP3A5

1503. (No4)
   2.1786e-05 prot_P33260 [extracellular] + pmet_HMR_1152 [peroxisome] -> 6,7-dihydro-5-oxo-LTB4 [peroxisome] + NADP+ [peroxisome]
   Genes: CYP2C18

1504. (No5)
   1.177e-05 prot_P05181 [extracellular] + pmet_HMR_1152 [peroxisome] -> 6,7-dihydro-5-oxo-LTB4 [peroxisome] + NADP+ [peroxisome]
   Genes: CYP2E1

1505. (No6)
   2.1786e-05 prot_P51589 [extracellular] + pmet_HMR_1152 [peroxisome] -> 6,7-dihydro-5-oxo-LTB4 [peroxisome] + NADP+ [peroxisome]
   Genes: CYP2J2

1506. (No7)
   5.3163e-06 prot_P11511 [extracellular] + pmet_HMR_1152 [peroxisome] -> 6,7-dihydro-5-oxo-LTB4 [peroxisome] + NADP+ [peroxisome]
   Genes: CYP19A1

1507. (No8)
   2.1786e-05 prot_Q16678 [extracellular] + pmet_HMR_1152 [peroxisome] -> 6,7-dihydro-5-oxo-LTB4 [peroxisome] + NADP+ [peroxisome]
   Genes: CYP1B1

1508. (No9)
   1.177e-05 prot_P11712 [extracellular] + pmet_HMR_1152 [peroxisome] -> 6,7-dihydro-5-oxo-LTB4 [peroxisome] + NADP+ [peroxisome]
   Genes: CYP2C9

1509. (No10)
   2.1786e-05 prot_P10632 [extracellular] + pmet_HMR_1152 [peroxisome] -> 6,7-dihydro-5-oxo-LTB4 [peroxisome] + NADP+ [peroxisome]
   Genes: CYP2C8

1510. (No11)
   2.1786e-05 prot_P04798 [extracellular] + pmet_HMR_1152 [peroxisome] -> 6,7-dihydro-5-oxo-LTB4 [peroxisome] + NADP+ [peroxisome]
   Genes: CYP1A1

1511. (No12)
   2.1786e-05 prot_P05177 [extracellular] + pmet_HMR_1152 [peroxisome] -> 6,7-dihydro-5-oxo-LTB4 [peroxisome] + NADP+ [peroxisome]
   Genes: CYP1A2

1512. (No13)
   2.1786e-05 prot_P13584 [extracellular] + pmet_HMR_1152 [peroxisome] -> 6,7-dihydro-5-oxo-LTB4 [peroxisome] + NADP+ [peroxisome]
   Genes: CYP4B1

1513. (No14)
   2.1786e-05 prot_Q7Z449 [extracellular] + pmet_HMR_1152 [peroxisome] -> 6,7-dihydro-5-oxo-LTB4 [peroxisome] + NADP+ [peroxisome]
   Genes: CYP2U1

1514. (No15)
   2.1786e-05 prot_P08684 [extracellular] + pmet_HMR_1152 [peroxisome] -> 6,7-dihydro-5-oxo-LTB4 [peroxisome] + NADP+ [peroxisome]
   Genes: CYP3A4

1515. (No16)
   2.1786e-05 prot_P24462 [extracellular] + pmet_HMR_1152 [peroxisome] -> 6,7-dihydro-5-oxo-LTB4 [peroxisome] + NADP+ [peroxisome]
   Genes: CYP3A7

1516. (No17)
   2.1786e-05 prot_Q96SQ9 [extracellular] + pmet_HMR_1152 [peroxisome] -> 6,7-dihydro-5-oxo-LTB4 [peroxisome] + NADP+ [peroxisome]
   Genes: CYP2S1

1517. (No18)
   0.0006065 prot_Q9HBI6 [extracellular] + pmet_HMR_1152 [peroxisome] -> 6,7-dihydro-5-oxo-LTB4 [peroxisome] + NADP+ [peroxisome]
   Genes: CYP4F11

1518. (No19)
   2.1786e-05 prot_Q86W10 [extracellular] + pmet_HMR_1152 [peroxisome] -> 6,7-dihydro-5-oxo-LTB4 [peroxisome] + NADP+ [peroxisome]
   Genes: CYP4Z1

1519. (No20)
   2.1786e-05 prot_Q9HCS2 [extracellular] + pmet_HMR_1152 [peroxisome] -> 6,7-dihydro-5-oxo-LTB4 [peroxisome] + NADP+ [peroxisome]
   Genes: CYP4F12

1520. (No21)
   2.1786e-05 prot_Q8N118 [extracellular] + pmet_HMR_1152 [peroxisome] -> 6,7-dihydro-5-oxo-LTB4 [peroxisome] + NADP+ [peroxisome]
   Genes: CYP4X1

1521. (No22)
   2.1786e-05 prot_P98187 [extracellular] + pmet_HMR_1152 [peroxisome] -> 6,7-dihydro-5-oxo-LTB4 [peroxisome] + NADP+ [peroxisome]
   Genes: CYP4F8

1522. (No23)
   1.177e-05 prot_P20813 [extracellular] + pmet_HMR_1152 [peroxisome] -> 6,7-dihydro-5-oxo-LTB4 [peroxisome] + NADP+ [peroxisome]
   Genes: CYP2B6

1523. (No24)
   2.1786e-05 prot_P24903 [extracellular] + pmet_HMR_1152 [peroxisome] -> 6,7-dihydro-5-oxo-LTB4 [peroxisome] + NADP+ [peroxisome]
   Genes: CYP2F1

1524. (No25)
   2.1786e-05 prot_Q16696 [extracellular] + pmet_HMR_1152 [peroxisome] -> 6,7-dihydro-5-oxo-LTB4 [peroxisome] + NADP+ [peroxisome]
   Genes: CYP2A13

1525. (No26)
   2.1786e-05 prot_P20853 [extracellular] + pmet_HMR_1152 [peroxisome] -> 6,7-dihydro-5-oxo-LTB4 [peroxisome] + NADP+ [peroxisome]
   Genes: CYP2A7

1526. (No27)
   1.177e-05 prot_P11509 [extracellular] + pmet_HMR_1152 [peroxisome] -> 6,7-dihydro-5-oxo-LTB4 [peroxisome] + NADP+ [peroxisome]
   Genes: CYP2A6

1527. (reversible) (No2)
   1.1431e-06 prot_P16152 [extracellular] + pmet_HMR_1148_REV [peroxisome] -> 5-oxo-6-trans-LTB4 [peroxisome] + H+ [peroxisome] + NADPH [peroxisome]
   Genes: CBR1

1528. (reversible) (No3)
   1.1431e-06 prot_O75828 [extracellular] + pmet_HMR_1148_REV [peroxisome] -> 5-oxo-6-trans-LTB4 [peroxisome] + H+ [peroxisome] + NADPH [peroxisome]
   Genes: CBR3

1529. (No2)
   1.5518e-06 prot_P16152 [extracellular] + pmet_HMR_1148 [peroxisome] -> 6-trans-LTB4 [peroxisome] + NADP+ [peroxisome]
   Genes: CBR1

1530. (No3)
   1.5518e-06 prot_O75828 [extracellular] + pmet_HMR_1148 [peroxisome] -> 6-trans-LTB4 [peroxisome] + NADP+ [peroxisome]
   Genes: CBR3

1531. (arm)
   5-oxo-6-trans-LTB4 + H+ + NADPH -> pmet_HMR_1151  (endoplasmic reticulum)
   Genes: CYP3A43 or CYP2D6 or CYP3A5 or CYP2C18 or CYP2E1 or CYP2J2 or CYP19A1 or CYP1B1 or CYP2C9 or CYP2C8 or CYP1A1 or CYP1A2 or CYP4B1 or CYP2U1 or CYP3A4 or CYP3A7 or CYP2S1 or CYP4F11 or CYP4Z1 or CYP4F12 or CYP4X1 or CYP4F8 or CYP2B6 or CYP2F1 or CYP2A13 or CYP2A7 or CYP2A6 or ENSG00000272532 or ENSG00000275211 or ENSG00000280905 or CYP3A7-CYP3A51P or ENSG00000282966 or ENSG00000283284

1532. (No1)
   2.1786e-05 prot_Q9HB55 [extracellular] + pmet_HMR_1151 [endoplasmic reticulum] -> 6,7-dihydro-5-oxo-LTB4 [endoplasmic reticulum] + NADP+ [endoplasmic reticulum]
   Genes: CYP3A43

1533. (arm)
   6,7-dihydro-5-oxo-LTB4 + H+ + NADPH -> pmet_HMR_1155  (endoplasmic reticulum)
   Genes: CYP3A43 or CYP2D6 or CYP3A5 or CYP2C18 or CYP2E1 or CYP2J2 or CYP19A1 or CYP1B1 or CYP2C9 or CYP2C8 or CYP1A1 or CYP1A2 or CYP4B1 or CYP2U1 or CYP3A4 or CYP3A7 or CYP2C19 or CYP2S1 or CYP4F11 or CYP4Z1 or CYP4F12 or CYP4X1 or CYP4F8 or CYP2B6 or CYP2F1 or CYP2A13 or CYP2A7 or CYP2A6 or ENSG00000272532 or ENSG00000275211 or ENSG00000280905 or CYP3A7-CYP3A51P or ENSG00000282966 or ENSG00000283284

1534. (No1)
   2.1786e-05 prot_Q9HB55 [extracellular] + pmet_HMR_1155 [endoplasmic reticulum] -> 6,7-dihydro-LTB4 [endoplasmic reticulum] + NADP+ [endoplasmic reticulum]
   Genes: CYP3A43

1535. (reversible) (arm)
   6,7-dihydro-LTB4 + NADP+ -> pmet_HMR_1155_REV  (endoplasmic reticulum)
   Genes: CYP3A43 or CYP2D6 or CYP3A5 or CYP2C18 or CYP2E1 or CYP2J2 or CYP19A1 or CYP1B1 or CYP2C9 or CYP2C8 or CYP1A1 or CYP1A2 or CYP4B1 or CYP2U1 or CYP3A4 or CYP3A7 or CYP2C19 or CYP2S1 or CYP4F11 or CYP4Z1 or CYP4F12 or CYP4X1 or CYP4F8 or CYP2B6 or CYP2F1 or CYP2A13 or CYP2A7 or CYP2A6 or ENSG00000272532 or ENSG00000275211 or ENSG00000280905 or CYP3A7-CYP3A51P or ENSG00000282966 or ENSG00000283284

1536. (reversible) (No1)
   2.2694e-06 prot_Q9HB55 [extracellular] + pmet_HMR_1155_REV [endoplasmic reticulum] -> 6,7-dihydro-5-oxo-LTB4 [endoplasmic reticulum] + H+ [endoplasmic reticulum] + NADPH [endoplasmic reticulum]
   Genes: CYP3A43

1537. (reversible) (arm)
   6,7-dihydro-5-oxo-LTB4 + NADP+ -> pmet_HMR_1151_REV  (endoplasmic reticulum)
   Genes: CYP3A43 or CYP2D6 or CYP3A5 or CYP2C18 or CYP2E1 or CYP2J2 or CYP19A1 or CYP1B1 or CYP2C9 or CYP2C8 or CYP1A1 or CYP1A2 or CYP4B1 or CYP2U1 or CYP3A4 or CYP3A7 or CYP2S1 or CYP4F11 or CYP4Z1 or CYP4F12 or CYP4X1 or CYP4F8 or CYP2B6 or CYP2F1 or CYP2A13 or CYP2A7 or CYP2A6 or ENSG00000272532 or ENSG00000275211 or ENSG00000280905 or CYP3A7-CYP3A51P or ENSG00000282966 or ENSG00000283284

1538. (reversible) (No1)
   2.2694e-06 prot_Q9HB55 [extracellular] + pmet_HMR_1151_REV [endoplasmic reticulum] -> 5-oxo-6-trans-LTB4 [endoplasmic reticulum] + H+ [endoplasmic reticulum] + NADPH [endoplasmic reticulum]
   Genes: CYP3A43

1539. (reversible) (No2)
   2.2694e-06 prot_P10635 [extracellular] + pmet_HMR_1151_REV [endoplasmic reticulum] -> 5-oxo-6-trans-LTB4 [endoplasmic reticulum] + H+ [endoplasmic reticulum] + NADPH [endoplasmic reticulum]
   Genes: CYP2D6

1540. (reversible) (No3)
   2.2694e-06 prot_P20815 [extracellular] + pmet_HMR_1151_REV [endoplasmic reticulum] -> 5-oxo-6-trans-LTB4 [endoplasmic reticulum] + H+ [endoplasmic reticulum] + NADPH [endoplasmic reticulum]
   Genes: CYP3A5

1541. (reversible) (No4)
   2.2694e-06 prot_P33260 [extracellular] + pmet_HMR_1151_REV [endoplasmic reticulum] -> 5-oxo-6-trans-LTB4 [endoplasmic reticulum] + H+ [endoplasmic reticulum] + NADPH [endoplasmic reticulum]
   Genes: CYP2C18

1542. (reversible) (No5)
   6.5669e-06 prot_P05181 [extracellular] + pmet_HMR_1151_REV [endoplasmic reticulum] -> 5-oxo-6-trans-LTB4 [endoplasmic reticulum] + H+ [endoplasmic reticulum] + NADPH [endoplasmic reticulum]
   Genes: CYP2E1

1543. (reversible) (No6)
   2.2694e-06 prot_P51589 [extracellular] + pmet_HMR_1151_REV [endoplasmic reticulum] -> 5-oxo-6-trans-LTB4 [endoplasmic reticulum] + H+ [endoplasmic reticulum] + NADPH [endoplasmic reticulum]
   Genes: CYP2J2

1544. (reversible) (No7)
   5.3163e-06 prot_P11511 [extracellular] + pmet_HMR_1151_REV [endoplasmic reticulum] -> 5-oxo-6-trans-LTB4 [endoplasmic reticulum] + H+ [endoplasmic reticulum] + NADPH [endoplasmic reticulum]
   Genes: CYP19A1

1545. (reversible) (No8)
   2.2694e-06 prot_Q16678 [extracellular] + pmet_HMR_1151_REV [endoplasmic reticulum] -> 5-oxo-6-trans-LTB4 [endoplasmic reticulum] + H+ [endoplasmic reticulum] + NADPH [endoplasmic reticulum]
   Genes: CYP1B1

1546. (reversible) (No9)
   6.5669e-06 prot_P11712 [extracellular] + pmet_HMR_1151_REV [endoplasmic reticulum] -> 5-oxo-6-trans-LTB4 [endoplasmic reticulum] + H+ [endoplasmic reticulum] + NADPH [endoplasmic reticulum]
   Genes: CYP2C9

1547. (reversible) (No10)
   2.2694e-06 prot_P10632 [extracellular] + pmet_HMR_1151_REV [endoplasmic reticulum] -> 5-oxo-6-trans-LTB4 [endoplasmic reticulum] + H+ [endoplasmic reticulum] + NADPH [endoplasmic reticulum]
   Genes: CYP2C8

1548. (reversible) (No11)
   2.2694e-06 prot_P04798 [extracellular] + pmet_HMR_1151_REV [endoplasmic reticulum] -> 5-oxo-6-trans-LTB4 [endoplasmic reticulum] + H+ [endoplasmic reticulum] + NADPH [endoplasmic reticulum]
   Genes: CYP1A1

1549. (reversible) (No12)
   2.2694e-06 prot_P05177 [extracellular] + pmet_HMR_1151_REV [endoplasmic reticulum] -> 5-oxo-6-trans-LTB4 [endoplasmic reticulum] + H+ [endoplasmic reticulum] + NADPH [endoplasmic reticulum]
   Genes: CYP1A2

1550. (reversible) (No13)
   2.2694e-06 prot_P13584 [extracellular] + pmet_HMR_1151_REV [endoplasmic reticulum] -> 5-oxo-6-trans-LTB4 [endoplasmic reticulum] + H+ [endoplasmic reticulum] + NADPH [endoplasmic reticulum]
   Genes: CYP4B1

1551. (reversible) (No14)
   2.2694e-06 prot_Q7Z449 [extracellular] + pmet_HMR_1151_REV [endoplasmic reticulum] -> 5-oxo-6-trans-LTB4 [endoplasmic reticulum] + H+ [endoplasmic reticulum] + NADPH [endoplasmic reticulum]
   Genes: CYP2U1

1552. (reversible) (No15)
   6.5669e-06 prot_P08684 [extracellular] + pmet_HMR_1151_REV [endoplasmic reticulum] -> 5-oxo-6-trans-LTB4 [endoplasmic reticulum] + H+ [endoplasmic reticulum] + NADPH [endoplasmic reticulum]
   Genes: CYP3A4

1553. (reversible) (No16)
   2.2694e-06 prot_P24462 [extracellular] + pmet_HMR_1151_REV [endoplasmic reticulum] -> 5-oxo-6-trans-LTB4 [endoplasmic reticulum] + H+ [endoplasmic reticulum] + NADPH [endoplasmic reticulum]
   Genes: CYP3A7

1554. (reversible) (No17)
   2.2694e-06 prot_Q96SQ9 [extracellular] + pmet_HMR_1151_REV [endoplasmic reticulum] -> 5-oxo-6-trans-LTB4 [endoplasmic reticulum] + H+ [endoplasmic reticulum] + NADPH [endoplasmic reticulum]
   Genes: CYP2S1

1555. (reversible) (No18)
   6.5669e-06 prot_Q9HBI6 [extracellular] + pmet_HMR_1151_REV [endoplasmic reticulum] -> 5-oxo-6-trans-LTB4 [endoplasmic reticulum] + H+ [endoplasmic reticulum] + NADPH [endoplasmic reticulum]
   Genes: CYP4F11

1556. (reversible) (No19)
   2.2694e-06 prot_Q86W10 [extracellular] + pmet_HMR_1151_REV [endoplasmic reticulum] -> 5-oxo-6-trans-LTB4 [endoplasmic reticulum] + H+ [endoplasmic reticulum] + NADPH [endoplasmic reticulum]
   Genes: CYP4Z1

1557. (reversible) (No20)
   2.2694e-06 prot_Q9HCS2 [extracellular] + pmet_HMR_1151_REV [endoplasmic reticulum] -> 5-oxo-6-trans-LTB4 [endoplasmic reticulum] + H+ [endoplasmic reticulum] + NADPH [endoplasmic reticulum]
   Genes: CYP4F12

1558. (reversible) (No21)
   2.2694e-06 prot_Q8N118 [extracellular] + pmet_HMR_1151_REV [endoplasmic reticulum] -> 5-oxo-6-trans-LTB4 [endoplasmic reticulum] + H+ [endoplasmic reticulum] + NADPH [endoplasmic reticulum]
   Genes: CYP4X1

1559. (reversible) (No22)
   2.2694e-06 prot_P98187 [extracellular] + pmet_HMR_1151_REV [endoplasmic reticulum] -> 5-oxo-6-trans-LTB4 [endoplasmic reticulum] + H+ [endoplasmic reticulum] + NADPH [endoplasmic reticulum]
   Genes: CYP4F8

1560. (reversible) (No23)
   6.5669e-06 prot_P20813 [extracellular] + pmet_HMR_1151_REV [endoplasmic reticulum] -> 5-oxo-6-trans-LTB4 [endoplasmic reticulum] + H+ [endoplasmic reticulum] + NADPH [endoplasmic reticulum]
   Genes: CYP2B6

1561. (reversible) (No24)
   2.2694e-06 prot_P24903 [extracellular] + pmet_HMR_1151_REV [endoplasmic reticulum] -> 5-oxo-6-trans-LTB4 [endoplasmic reticulum] + H+ [endoplasmic reticulum] + NADPH [endoplasmic reticulum]
   Genes: CYP2F1

1562. (reversible) (No25)
   2.2694e-06 prot_Q16696 [extracellular] + pmet_HMR_1151_REV [endoplasmic reticulum] -> 5-oxo-6-trans-LTB4 [endoplasmic reticulum] + H+ [endoplasmic reticulum] + NADPH [endoplasmic reticulum]
   Genes: CYP2A13

1563. (reversible) (No26)
   2.2694e-06 prot_P20853 [extracellular] + pmet_HMR_1151_REV [endoplasmic reticulum] -> 5-oxo-6-trans-LTB4 [endoplasmic reticulum] + H+ [endoplasmic reticulum] + NADPH [endoplasmic reticulum]
   Genes: CYP2A7

1564. (reversible) (No27)
   6.5669e-06 prot_P11509 [extracellular] + pmet_HMR_1151_REV [endoplasmic reticulum] -> 5-oxo-6-trans-LTB4 [endoplasmic reticulum] + H+ [endoplasmic reticulum] + NADPH [endoplasmic reticulum]
   Genes: CYP2A6

1565. (reversible) (arm)
   6,7-dihydro-5-oxo-LTB4 + ATP + CoA -> pmet_HMR_1159_REV  (endoplasmic reticulum)
   Genes: ACSL4 or ACSBG1 or ACSL3 or ACSBG2 or SLC27A2 or ACSL1 or ACSL6 or ACSL5 or MEIKIN

1566. (reversible) (No1)
   0.0095785 prot_O60488 [extracellular] + pmet_HMR_1159_REV [endoplasmic reticulum] -> 5-oxo-12(R)-hydroxy-eicosa-(8E,10E,14Z)-trienoyl-CoA [endoplasmic reticulum] + AMP [endoplasmic reticulum] + PPi [endoplasmic reticulum]
   Genes: ACSL4

1567. (arm)
   5-oxo-12(R)-hydroxy-eicosa-(8E,10E,14Z)-trienoyl-CoA + AMP + PPi -> pmet_HMR_1159  (endoplasmic reticulum)
   Genes: ACSL4 or ACSBG1 or ACSL3 or ACSBG2 or SLC27A2 or ACSL1 or ACSL6 or ACSL5 or MEIKIN

1568. (No1)
   0.00023148 prot_O60488 [extracellular] + pmet_HMR_1159 [endoplasmic reticulum] -> 6,7-dihydro-5-oxo-LTB4 [endoplasmic reticulum] + ATP [endoplasmic reticulum] + CoA [endoplasmic reticulum]
   Genes: ACSL4

1569. (No2)
   0.00023148 prot_Q96GR2 [extracellular] + pmet_HMR_1159 [endoplasmic reticulum] -> 6,7-dihydro-5-oxo-LTB4 [endoplasmic reticulum] + ATP [endoplasmic reticulum] + CoA [endoplasmic reticulum]
   Genes: ACSBG1

1570. (No3)
   0.00023148 prot_O95573 [extracellular] + pmet_HMR_1159 [endoplasmic reticulum] -> 6,7-dihydro-5-oxo-LTB4 [endoplasmic reticulum] + ATP [endoplasmic reticulum] + CoA [endoplasmic reticulum]
   Genes: ACSL3

1571. (No4)
   0.00023148 prot_Q5FVE4 [extracellular] + pmet_HMR_1159 [endoplasmic reticulum] -> 6,7-dihydro-5-oxo-LTB4 [endoplasmic reticulum] + ATP [endoplasmic reticulum] + CoA [endoplasmic reticulum]
   Genes: ACSBG2

Subsystem: Leukotriene metabolism